One subsystem of Brevundimonas-naejangsanensis (paromita98/RECONSTRUCTION-OF-GENOME-SCALE-METABOLIC-MODEL), a genome-scale metabolic model of Brevundimonas naejangsanensis: 5 reactions.

1. ATP:nicotinamide-nucleotide adenylyltransferase, EC 2.7.7.18
   ATP + Nicotinamide ribonucleotide ⇌ PPi + NAD  (cytosol)

2. Nicotinate-nucleotide:pyrophosphate phosphoribosyltransferase (carboxylating), EC 2.4.2.19
   H+ + PRPP + Quinolinate → PPi + CO2 + Nicotinate ribonucleotide  (cytosol)

3. ATP:nicotinamide-nucleotide adenylyltransferase, EC 2.7.7.18
   ATP + Nicotinate ribonucleotide ⇌ PPi + Deamido-NAD  (cytosol)

4. deamido-NAD+:ammonia ligase (AMP-forming), EC 6.3.5.1
   NH3 + ATP + Deamido-NAD → PPi + 2 H+ + AMP + NAD  (cytosol)

5. Deamido-NAD+:L-glutamine amido-ligase (AMP-forming), EC 6.3.5.1
   H2O + ATP + Deamido-NAD + L-Glutamine → PPi + 2 H+ + AMP + NAD + L-Glutamate  (cytosol)

Subsystem: NAD biosynthesis from 2-amino-3-carboxymuconate semialdehyde